One subsystem of Generated from BioCyc Pathway/Genome Database (djinnome/ecol316435-wgscyc), a genome-scale metabolic model of an organism or community that the file does not name: 10 reactions.
The model file names no subsystems; reactions are grouped by the subsystem or pathway that their identifiers have in BiGG, VMH, KEGG or MetaCyc, so a group may be only a fragment of its pathway.

1. RXN0-5125
   UDP-D-glucose: C15H22N2O17P2 + galactosyl-glucosyl-(heptosyl)3-Kdo2-lipid A-bisphosphate: C143H253N2O73P4 -> H+: H + galactosyl-(glucosyl)2-(heptosyl)3-Kdo2-lipid A-bisphosphate: C149H263N2O78P4 + UDP: C9H11N2O12P2  (CCO-CYTOSOL)

2. RXN0-5126
   UDP-D-glucose: C15H22N2O17P2 + galactosyl-(glucosyl)2-(heptosyl)3-Kdo2-lipid A-bisphosphate: C149H263N2O78P4 -> H+: H + galactosyl-(glucosyl)3-(heptosyl)3-Kdo2-lipid A-bisphosphate: C155H273N2O83P4 + UDP: C9H11N2O12P2  (CCO-CYTOSOL)

3. RXN0-5127
   galactosyl-(glucosyl)3-(heptosyl)3-Kdo2-lipid A-bisphosphate: C155H273N2O83P4 + ADP-L-glycero-beta-D-manno-heptose: C17H25N5O16P2 -> H+: H + lipid A-core: C162H285N2O89P4 + ADP: C10H12N5O10P2  (CCO-CYTOSOL)

4. heptosyltransferase I (LPS core synthesis)
   2 H+: H + Kdo2-lipid A: C110H196N2O39P2 + ADP-L-glycero-beta-D-manno-heptose: C17H25N5O16P2 -> heptosyl-Kdo2-lipid A: C117H211N2O45P2 + ADP: C10H12N5O10P2  (CCO-CYTOSOL)

5. heptosyltransferase II (LPS core synthesis)
   heptosyl-Kdo2-lipid A: C117H211N2O45P2 + ADP-L-glycero-beta-D-manno-heptose: C17H25N5O16P2 -> H+: H + (heptosyl)2-Kdo2-lipid A: C124H223N2O51P2 + ADP: C10H12N5O10P2  (CCO-CYTOSOL)

6. RXN0-5120
   UDP-D-glucose: C15H22N2O17P2 + (heptosyl)2-Kdo2-lipid A: C124H223N2O51P2 -> H+: H + glucosyl-(heptosyl)2-Kdo2-lipid A: C130H233N2O56P2 + UDP: C9H11N2O12P2  (CCO-CYTOSOL)

7. RXN0-5121
   glucosyl-(heptosyl)2-Kdo2-lipid A: C130H233N2O56P2 + ATP: C10H12N5O13P3 -> H+: H + glucosyl-(heptosyl)2-Kdo2-lipid A-phosphate: C130H232N2O59P3 + ADP: C10H12N5O10P2  (CCO-CYTOSOL)

8. RXN0-5122
   glucosyl-(heptosyl)2-Kdo2-lipid A-phosphate: C130H232N2O59P3 + ADP-L-glycero-beta-D-manno-heptose: C17H25N5O16P2 -> H+: H + glucosyl-(heptosyl)3-Kdo2-lipid A-phosphate: C137H244N2O65P3 + ADP: C10H12N5O10P2  (CCO-CYTOSOL)

9. RXN0-5123
   glucosyl-(heptosyl)3-Kdo2-lipid A-phosphate: C137H244N2O65P3 + ATP: C10H12N5O13P3 -> H+: H + glucosyl-(heptosyl)3-Kdo2-lipid A-bisphosphate: C137H243N2O68P4 + ADP: C10H12N5O10P2  (CCO-CYTOSOL)

10. RXN0-5124
   UDP-alpha-D-galactose: C15H22N2O17P2 + glucosyl-(heptosyl)3-Kdo2-lipid A-bisphosphate: C137H243N2O68P4 -> H+: H + galactosyl-glucosyl-(heptosyl)3-Kdo2-lipid A-bisphosphate: C143H253N2O73P4 + UDP: C9H11N2O12P2  (CCO-CYTOSOL)

Subsystem: Lipid A-core biosynthesis (E. coli K-12)